One subsystem of Lactobacillus paracasei subsp. paracasei Lpp14 (Tjmoutinho/Lactobacillus), a genome-scale metabolic model of Lacticaseibacillus paracasei subsp. paracasei Lpp14: 11 reactions and 8 genes.
The model file names no subsystems; reactions are grouped by the subsystem or pathway that their identifiers have in BiGG, VMH, KEGG or MetaCyc, so a group may be only a fragment of its pathway.

- NADP + 5-Methyltetrahydrofolate <-> NADPH + H+ + 5-10-Methylenetetrahydrofolate in the cytosol. 5-methyltetrahydrofolate:NADP+ oxidoreductase (EC 1.5.1.20), encoded by 1256204_._3_._peg_._997 or 1256204_._3_._peg_._998.
- NADP + 5-10-Methylenetetrahydrofolate <-> NADPH + 5-10-Methenyltetrahydrofolate in the cytosol. 5,10-methylenetetrahydrofolate:NADP+ oxidoreductase (EC 1.5.1.5), encoded by 1256204_._3_._peg_._723 and 1256204_._3_._peg_._723.
- H2O + 5-10-Methenyltetrahydrofolate <-> H+ + 10-Formyltetrahydrofolate in the cytosol. 5,10-Methenyltetrahydrofolate 5-hydrolase(decyclizing) (EC 3.5.4.9), encoded by 1256204_._3_._peg_._1048 or (1256204_._3_._peg_._723 and 1256204_._3_._peg_._723).
- ATP + Formate + Tetrahydrofolate <-> ADP + Phosphate + 10-Formyltetrahydrofolate in the cytosol. Formate:tetrahydrofolate ligase (ADP-forming) (EC 6.3.4.3), encoded by 1256204_._3_._peg_._1048.
- 2 H+ + Tetrahydrofolate + N-Formyl-GAR <-> H2O + 5-10-Methenyltetrahydrofolate + GAR in the cytosol. rxn03005 (EC 2.1.2.2), encoded by 1256204_._3_._peg_._792.
- H2O + 5-10-Methenyltetrahydrofolate <-> H+ + 5-Formyltetrahydrofolate in the cytosol. S-Aminomethyldihydrolipoylprotein:(6S)-tetrahydrofolate aminomethyltransferase (ammonia-forming) (EC 2.1.2.10), encoded by 1256204_._3_._peg_._792.
- L-Glutamate + 5-Formyltetrahydrofolate <-> H+ + Tetrahydrofolate + N-Formyl-L-glutamate in the cytosol. 5-Formyltetrahydrofolate:L-glutamate N-formiminotransferase (EC 2.1.2.5), encoded by 1256204_._3_._peg_._737.
- NADP + Tetrahydrofolate <-> NADPH + H+ + Dihydrofolate in the cytosol. 5,6,7,8-Tetrahydrofolate:NADP+ oxidoreductase (EC 1.5.1.3), encoded by 1256204_._3_._peg_._643.
- NADP + Dihydrofolate <-> NADPH + H+ + Folate in the cytosol. Dihydrofolate:NADP+ oxidoreductase (EC 1.5.1.3), encoded by 1256204_._3_._peg_._643.
- ATP + 5-Formyltetrahydrofolate -> ADP + Phosphate + 5-10-Methenyltetrahydrofolate in the cytosol. 5-Formyltetrahydrofolate cyclo-ligase (ADP-forming) (EC 6.3.3.2), encoded by 1256204_._3_._peg_._1652.
- NAD + 5-Methyltetrahydrofolate <-> NADH + H+ + 5-10-Methylenetetrahydrofolate in the cytosol. 5-methyltetrahydrofolate:NAD+ oxidoreductase (EC 1.5.1.20), encoded by 1256204_._3_._peg_._997 or 1256204_._3_._peg_._998.

Genes: 1256204_._3_._peg_._997, 1256204_._3_._peg_._998, 1256204_._3_._peg_._723, 1256204_._3_._peg_._737, 1256204_._3_._peg_._1048, 1256204_._3_._peg_._1652, 1256204_._3_._peg_._792, 1256204_._3_._peg_._643

Subsystem: One carbon pool by folate